AGORA2 Cutibacterium acnes HL059PA1: Squalene and cholesterol synthesis
Organism: Cutibacterium acnes HL059PA1
4 reactions and 6 genes.

reaction | equation | compartment | EC | gene rule | PMID
DPMVDc: Diphosphomevalonate Decarboxylase, Cytosol | (R)-5-Diphosphomevalonate + ATP => ADP + CO2 + Isopentenyl diphosphate + phosphate | cytosol | - | WP_002519989.1 | -
IPDDI: Isopentenyl-Diphosphate D-Isomerase | Isopentenyl diphosphate <=> Dimethylallyl diphosphate | cytosol | 5.3.3.2 | HMPREF9589_RS10455 or WP_002516279.1 | -
FDPDPL: (2E,6E)-farnesyl-diphosphate diphosphate-lyase(alpha-farnesene-forming) | Farnesyl diphosphate <=> alpha-Farnesene + Diphosphate | cytosol | - | WP_002517990.1 or HMPREF9589_RS06870 | -
MEVK1c: Mevalonate Kinase (ATP) Cytosol | ATP + (R)-mevalonate => (R)-5-phosphonatomevalonate(3-) + ADP + H+ | cytosol | - | HMPREF9589_RS11720 | -